A KEGG organism pathway
Organism: Astur gentilis (Northern goshawk) (Eukaryotes > Animals > Birds > Accipitriformes)
The steps and any description are KEGG's general ones. This genome's genes are matched to them by orthology.
Only part of this genome's gene assignments is listed here. (part 2 of 3)

Further reactions:
  Pyruvate <=> Phosphoenolpyruvate. ATP + Pyruvate <=> ADP + Phosphoenolpyruvate (R00200, EC 2.7.1.40). Catalysed by pyruvate kinase: PKM (126043594).
  Pyruvate <=> Acetyl-CoA. Pyruvate + CoA + NAD+ <=> Acetyl-CoA + CO2 + NADH + H+ (R00209, EC 1.2.1.104). Catalysed by pyruvate dehydrogenase E1 component subunit alpha: PDHA1 (126053132); pyruvate dehydrogenase E1 component subunit beta: PDHB (126049763); dihydrolipoyl dehydrogenase: DLD; pyruvate dehydrogenase E2 component (dihydrolipoyllysine-residue acetyltransferase): DLAT (126038189).
  Oxaloacetate <=> Phosphoenolpyruvate. GTP + Oxaloacetate <=> GDP + Phosphoenolpyruvate + CO2 (R00431, EC 4.1.1.32). Catalysed by phosphoenolpyruvate carboxykinase (GTP): PCK2 (126037266), PCK1 (126045437).
  Oxaloacetate <=> Phosphoenolpyruvate. ITP + Oxaloacetate <=> IDP + Phosphoenolpyruvate + CO2 (R00726, EC 4.1.1.32). Catalysed by phosphoenolpyruvate carboxykinase (GTP): PCK2, PCK1.
  Sinapyl alcohol <=> Syringyl lignin (R03919, EC 1.11.1.7). Catalysed by peroxiredoxin 6: PRDX6 (126042348).
  3,4-Dihydroxy-L-phenylalanine <=> Dopamine. 3,4-Dihydroxy-L-phenylalanine <=> Dopamine + CO2 (R02080, EC 4.1.1.28). Catalysed by aromatic-L-amino-acid/L-tryptophan decarboxylase: DDC.
  Dopamine <=> 3,4-Dihydroxyphenylacetaldehyde. Dopamine + H2O + Oxygen <=> 3,4-Dihydroxyphenylacetaldehyde + Ammonia + Hydrogen peroxide (R04300, EC 1.4.3.21, 1.4.3.4). Catalysed by monoamine oxidase: 126053168, MAOB (126053169); primary-amine oxidase: AOC3 (126038269).
  L-Tyrosine <=> 3-(4-Hydroxyphenyl)pyruvate. L-Tyrosine + H2O + Oxygen <=> 3-(4-Hydroxyphenyl)pyruvate + Ammonia + Hydrogen peroxide (R00729, EC 1.4.3.2). Catalysed by L-amino-acid oxidase: IL4I1 (126034931).
  L-Tyrosine <=> 3,4-Dihydroxy-L-phenylalanine. L-Tyrosine + Oxygen <=> 3,4-Dihydroxy-L-phenylalanine + H2O (R00731, EC 1.14.18.1). Catalysed by tyrosinase: TYR (126048436).
  L-Tyrosine <=> 3-(4-Hydroxyphenyl)pyruvate. L-Tyrosine + 2-Oxoglutarate <=> 3-(4-Hydroxyphenyl)pyruvate + L-Glutamate (R00734, EC 2.6.1.1, 2.6.1.5). Catalysed by tyrosine aminotransferase: TAT; aspartate aminotransferase, cytoplasmic: GOT1; aspartate aminotransferase, mitochondrial: GOT2.
  L-Tyrosine <=> Tyramine. L-Tyrosine <=> Tyramine + CO2 (R00736, EC 4.1.1.28). Catalysed by aromatic-L-amino-acid/L-tryptophan decarboxylase: DDC.
  Tyramine <=> Dopamine. Tyramine + Oxygen + NADH + H+ <=> Dopamine + NAD+ + H2O (R02383, EC 1.14.18.1). Catalysed by tyrosinase: TYR.
  L-Tyrosine <=> 3,4-Dihydroxy-L-phenylalanine. L-Tyrosine + Tetrahydrobiopterin + Oxygen <=> 3,4-Dihydroxy-L-phenylalanine + 4a-Hydroxytetrahydrobiopterin (R07212, EC 1.14.16.2). Catalysed by tyrosine 3-monooxygenase: TH (126047017), 126048030.
  Coniferyl alcohol <=> Guaiacyl lignin (R02596, EC 1.11.1.7). Catalysed by peroxiredoxin 6: PRDX6.
  4-Coumaryl alcohol <=> p-Hydroxyphenyl lignin (R04007, EC 1.11.1.7). Catalysed by peroxiredoxin 6: PRDX6.
  Dimethylallyl diphosphate <=> tRNA containing 6-isopentenyladenosine. Dimethylallyl diphosphate + tRNA adenine <=> Diphosphate + tRNA containing 6-isopentenyladenosine (R01122, EC 2.5.1.75). Catalysed by tRNA dimethylallyltransferase: TRIT1 (126047348).
  Menaquinol <=> 2,3-Epoxymenaquinone. 2,3-Epoxymenaquinone + Gla protein + H2O <=> Menaquinol + Gla protein precursor + CO2 + Oxygen (R09991, EC 4.1.1.90). Catalysed by vitamin K-dependent gamma-carboxylase: GGCX (126051622).
  Menaquinone <=> 2,3-Epoxymenaquinone. 2,3-Epoxymenaquinone + Dithiothreitol <=> Menaquinone + Oxidized dithiothreitol + H2O (R09992, EC 1.17.4.4). Catalysed by vitamin-K-epoxide reductase (warfarin-sensitive): VKORC1L1 (126039126).
  Phylloquinone <=> Vitamin K1 epoxide. Phylloquinone + Oxidized dithiothreitol + H2O <=> Vitamin K1 epoxide + Dithiothreitol (R03511, EC 1.17.4.4). Catalysed by vitamin-K-epoxide reductase (warfarin-sensitive): VKORC1L1.
  Phylloquinol <=> Vitamin K1 epoxide. Gla protein + Vitamin K1 epoxide + H2O <=> Gla protein precursor + Phylloquinol + CO2 + Oxygen (R05144, EC 4.1.1.90). Catalysed by vitamin K-dependent gamma-carboxylase: GGCX.
  L-Histidine <=> Histamine. L-Histidine <=> Histamine + CO2 (R01167, EC 4.1.1.22). Catalysed by histidine decarboxylase: HDC (126043725).
  2-Oxoglutarate <=> Succinyl-CoA. 2-Oxoglutarate + CoA + NAD+ <=> Succinyl-CoA + CO2 + NADH + H+ (R08549, EC 1.2.1.105). Catalysed by 2-oxoglutarate dehydrogenase E1 component: OGDHL (126042519), OGDH (126051483); dihydrolipoyl dehydrogenase: DLD; 2-oxoglutarate dehydrogenase E2 component (dihydrolipoamide succinyltransferase): DLST (126049236).
  L-Glutamate <=> L-Glutamyl 5-phosphate. ATP + L-Glutamate <=> ADP + L-Glutamyl 5-phosphate (R00239, EC 2.7.2.11). Catalysed by delta-1-pyrroline-5-carboxylate synthetase: ALDH18A1 (126043250).
  Uroporphyrinogen I <=> Coproporphyrinogen I. Uroporphyrinogen I <=> Coproporphyrinogen I + 4 CO2 (R04972, EC 4.1.1.37). Catalysed by uroporphyrinogen decarboxylase: UROD.
  Coproporphyrinogen III <=> Coproporphyrin III. Coproporphyrinogen III + 3 Oxygen <=> Coproporphyrin III + 3 Hydrogen peroxide (R04178, EC 1.3.3.15). Catalysed by protoporphyrinogen/coproporphyrinogen III oxidase: PPOX.
  Heme <=> Biliverdin. Heme + 3 [Reduced NADPH---hemoprotein reductase] + 3 Oxygen <=> Biliverdin + CO + Fe2+ + 3 [Oxidized NADPH---hemoprotein reductase] + 3 H2O (R00311, EC 1.14.14.18). Catalysed by heme oxygenase 1: HMOX1 (126048124); heme oxygenase 2: HMOX2 (126053332).
  Heme <=> Heme O. Heme + H2O + trans,trans-Farnesyl diphosphate <=> Heme O + Diphosphate (R07411, EC 2.5.1.141). Catalysed by heme o synthase: COX10 (126043817).
  Heme O <=> Heme A. Heme O + H2O + 2 Acceptor <=> Heme A + 2 Reduced acceptor (R07412, EC 1.17.99.9). Catalysed by heme a synthase: COX15 (126043221).
  3-Phospho-D-glycerate <=> 3-Phospho-D-glyceroyl phosphate. ATP + 3-Phospho-D-glycerate <=> ADP + 3-Phospho-D-glyceroyl phosphate (R01512, EC 2.7.2.3). Catalysed by phosphoglycerate kinase: PGK1 (126050205).
  3-Phospho-D-glycerate <=> 3-Phosphonooxypyruvate. 3-Phospho-D-glycerate + NAD+ <=> 3-Phosphonooxypyruvate + NADH + H+ (R01513, EC 1.1.1.95). Catalysed by D-3-phosphoglycerate dehydrogenase / 2-oxoglutarate reductase: PHGDH (126042211).
  L-Serine <=> Pyruvate. L-Serine <=> Pyruvate + Ammonia (R00220, EC 4.3.1.17, 4.3.1.19). Catalysed by threonine dehydratase: 126042566; L-serine/L-threonine ammonia-lyase: SDSL (126040715).
  L-Serine <=> O-Phospho-L-serine. O-Phospho-L-serine + H2O <=> L-Serine + Orthophosphate (R00582, EC 3.1.3.3). Catalysed by phosphoserine phosphatase: PSPH (126039842).
  O-Phospho-L-serine <=> 3-Phosphonooxypyruvate. O-Phospho-L-serine + 2-Oxoglutarate <=> 3-Phosphonooxypyruvate + L-Glutamate (R04173, EC 2.6.1.52). Catalysed by phosphoserine aminotransferase: PSAT1 (126035764).
  L-Serine <=> L-Cysteine. L-Serine + Hydrogen sulfide <=> L-Cysteine + H2O (R00891, EC 4.2.1.22). Catalysed by cystathionine beta-synthase: 126053264, 126053265.
  L-Serine <=> L-Cystathionine. L-Serine + L-Homocysteine <=> L-Cystathionine + H2O (R01290, EC 4.2.1.22). Catalysed by cystathionine beta-synthase: 126053264, 126053265.
  L-Cystathionine <=> L-Cysteine. L-Cystathionine + H2O <=> L-Cysteine + Ammonia + 2-Oxobutanoate (R01001, EC 4.4.1.1). Catalysed by cystathionine gamma-lyase: CTH (126041862).
  L-Cystathionine <=> L-Homocysteine. L-Cystathionine + H2O <=> L-Homocysteine + Ammonia + Pyruvate (R01286, EC 4.4.1.13). Catalysed by kynurenine---oxoglutarate transaminase / cysteine-S-conjugate beta-lyase / glutamine---phenylpyruvate transaminase: KYAT3 (126041806), KYAT1 (126052354).
  L-Homocysteine <=> L-Methionine. 5-Methyltetrahydrofolate + L-Homocysteine <=> Tetrahydrofolate + L-Methionine (R00946, EC 2.1.1.13). Catalysed by 5-methyltetrahydrofolate--homocysteine methyltransferase: MTR (126051407).
  2-Oxo-5-methylthiopentanoic acid <=> Homomethionine. 2-Oxo-5-methylthiopentanoic acid + L-Amino acid <=> Homomethionine + 2-Oxo acid (R08622, EC 2.6.1.-). Catalysed by branched-chain amino acid aminotransferase: 126034867, BCAT1.
  L-Homocysteine <=> L-Methionine. Betaine + L-Homocysteine <=> N,N-Dimethylglycine + L-Methionine (R02821, EC 2.1.1.5). Catalysed by betaine-homocysteine S-methyltransferase: 126035668.
  D-Glycerate <=> 2-Phospho-D-glycerate. D-Glycerate + ATP <=> 2-Phospho-D-glycerate + ADP (R08572, EC 2.7.1.165). Catalysed by glycerate 2-kinase: GLYCTK (126049566).
  2-Phospho-D-glycerate <=> Phosphoenolpyruvate. 2-Phospho-D-glycerate <=> Phosphoenolpyruvate + H2O (R00658, EC 4.2.1.11). Catalysed by enolase 1/2/3: ENO3 (126034657), ENO1 (126042600), ENO2 (126049047); enolase 4: ENO4 (126042827).
  2-Phospho-D-glycerate <=> 3-Phospho-D-glycerate (R01518, EC 5.4.2.11). Catalysed by 2,3-bisphosphoglycerate-dependent phosphoglycerate mutase: PGAM1 (126043204); bisphosphoglycerate/phosphoglycerate mutase: BPGM (126048074).
  Ammonia <=> L-Glutamine. L-Glutamine + H2O <=> L-Glutamate + Ammonia (R00256, EC 3.5.1.2, 6.3.5.5). Catalysed by glutaminase: GLS (126042757); carbamoyl-phosphate synthase / aspartate carbamoyltransferase / dihydroorotase: CAD.
  L-Proline <=> (S)-1-Pyrroline-5-carboxylate. L-Proline + NAD+ <=> (S)-1-Pyrroline-5-carboxylate + NADH + H+ (R01248, EC 1.5.1.2). Catalysed by pyrroline-5-carboxylate reductase: PYCR1 (126043798), PYCR3 (126049581).
  L-Proline <=> (S)-1-Pyrroline-5-carboxylate. L-Proline + NADP+ <=> (S)-1-Pyrroline-5-carboxylate + NADPH + H+ (R01251, EC 1.5.1.2). Catalysed by pyrroline-5-carboxylate reductase: PYCR1, PYCR3.
  L-Proline <=> (S)-1-Pyrroline-5-carboxylate. L-Proline + Quinone <=> (S)-1-Pyrroline-5-carboxylate + Hydroquinone (R01253, EC 1.5.5.2). Catalysed by proline dehydrogenase: PRODH (126040192).
  ATP + Glycerol <=> ADP + sn-Glycerol 3-phosphate (R00847, EC 2.7.1.30). Catalysed by glycerol kinase: GK (126053298).
  ATP + Glycerone <=> ADP + Glycerone phosphate (R01011, EC 2.7.1.29). Catalysed by triose/dihydroxyacetone kinase / FAD-AMP lyase (cyclizing): TKFC (126047111).
  ADP <=> ATP. ATP + H2O <=> ADP + Orthophosphate (R00086, EC 3.6.1.15, 3.6.1.5, 3.6.1.-). Catalysed by adenosinetriphosphatase: ENTPD2 (126052508); apyrase: ENTPD1 (126042761), ENTPD3 (126045809), ENTPD8 (126052052), 126052415, 126052447; nucleoside-triphosphatase: NTPCR (126051393).
  ATP + 1-Acylglycerol <=> ADP + 1-Acyl-sn-glycerol 3-phosphate (R02757, EC 2.7.1.94). Catalysed by acylglycerol kinase: AGK (126047649).
  Links 1-Acylglycerol and Glycerol. 1-Acylglycerol + H2O <=> Glycerol + Fatty acid (R01351, EC 3.1.1.23). Catalysed by acylglycerol lipase: MGLL (126049934).
  Links Glycerol and D-Glyceraldehyde. Glycerol + NAD+ <=> D-Glyceraldehyde + NADH + H+ (R01036, EC 1.1.1.21). Catalysed by aldehyde reductase: 126047965, 126048071, 126048073.
  Links D-Glyceraldehyde and D-Glycerate. D-Glyceraldehyde + NAD+ + H2O <=> D-Glycerate + NADH + H+ (R01752, EC 1.2.1.3). Catalysed by aldehyde dehydrogenase (NAD+): ALDH16A1, 126039297, ALDH2; aldehyde dehydrogenase family 9 member A1: ALDH9A1; aldehyde dehydrogenase family 7 member A1: ALDH7A1.
  Links Glycerol and Triacylglycerol. Glycerol + Fatty acid <=> Triacylglycerol (R01350, EC 3.1.1.34). Catalysed by lipoprotein lipase: LPL (126036028).
  Links Triacylglycerol and 1,2-Diacyl-sn-glycerol. Triacylglycerol + H2O <=> 1,2-Diacyl-sn-glycerol + Fatty acid (R02250, EC 3.1.1.3). Catalysed by bile salt-stimulated lipase: CEL (126052277); pancreatic triacylglycerol lipase: 126042465; pancreatic lipase-related protein 3: 126042464, 126042968; patatin-like phospholipase domain-containing protein 2: PNPLA2 (126046894), 126047801; hepatic triacylglycerol lipase: LIPC (126043586); endothelial lipase: LIPG (126035681).
  1,2-Diacyl-sn-glycerol <=> Phosphatidate. Phosphatidate + H2O <=> 1,2-Diacyl-sn-glycerol + Orthophosphate (R02239, EC 3.1.3.4). Catalysed by phospholipid phosphatase: PLPP1 (126036450), PLPP2 (126041762), PLPP3 (126042391); phosphatidate phosphatase LPIN: LPIN3 (126045410), LPIN1 (126046282), LPIN2 (126046937); diacylglycerol diphosphate phosphatase / phosphatidate phosphatase: PLPP4 (126042452), PLPP5 (126051782).
  Phosphatidylserine <=> Phosphatidylethanolamine. Phosphatidylserine <=> Phosphatidylethanolamine + CO2 (R02055, EC 4.1.1.65). Catalysed by phosphatidylserine decarboxylase: PISD (126040512).
  Phosphatidylethanolamine <=> Phosphatidate. Phosphatidylethanolamine + H2O <=> Ethanolamine + Phosphatidate (R02051, EC 3.1.4.4). Catalysed by phospholipase D1/2: PLD1 (126040001); phospholipase D3/4: PLD3 (126036175), PLD4 (126050513).
  Phosphatidate <=> CDP-diacylglycerol. CTP + Phosphatidate <=> Diphosphate + CDP-diacylglycerol (R01799, EC 2.7.7.41). Catalysed by phosphatidate cytidylyltransferase: CDS1 (126044873), CDS2 (126051661).
  Phosphatidylcholine <=> Phosphatidate. Phosphatidylcholine + H2O <=> Phosphatidate + Choline (R01310, EC 3.1.4.4). Catalysed by phospholipase D1/2: PLD1; phospholipase D3/4: PLD3, PLD4.
  Phosphatidate <=> 1-Acyl-sn-glycerol 3-phosphate. Phosphatidate + CoA <=> 1-Acyl-sn-glycerol 3-phosphate + Acyl-CoA (R02241, EC 2.3.1.51). Catalysed by lysophosphatidate acyltransferase: AGPAT1 (126034968), 126038487, 126039368, AGPAT2 (126051996); lysocardiolipin and lysophospholipid acyltransferase: LCLAT1 (126052817); lysophospholipid acyltransferase 1/2: MBOAT2 (126046410), MBOAT1 (126048608); lysophosphatidic acid acyltransferase / lysophosphatidylinositol acyltransferase: AGPAT4 (126039053), AGPAT3 (126053092); lysophosphatidiate acyltransferase: AGPAT5 (126046682).
  1,2-Diacyl-sn-glycerol <=> Phosphatidate. ATP + 1,2-Diacyl-sn-glycerol <=> ADP + Phosphatidate (R02240, EC 2.7.1.107). Catalysed by diacylglycerol kinase (ATP): DGKQ (126036297), DGKB (126037671), DGKD (126039187), 126039246, DGKE (126043411), DGKH (126045132), DGKA (126046440), DGKI (126047679), DGKZ (126049287), DGKK (126050359).
  Links Triacylglycerol and 1,2-Diacyl-sn-glycerol. Triacylglycerol + CoA <=> 1,2-Diacyl-sn-glycerol + Acyl-CoA (R02251, EC 2.3.1.20). Catalysed by diacylglycerol O-acyltransferase 1: DGAT1 (126047083); diacylglycerol O-acyltransferase 2: DGAT2 (126048145), 126050190.
  Phosphatidylcholine <=> (9Z,12Z,15Z)-Octadecatrienoic acid. Phosphatidylcholine + H2O <=> 1-Acyl-sn-glycero-3-phosphocholine + (9Z,12Z,15Z)-Octadecatrienoic acid (R07859, EC 3.1.1.4). Catalysed by secretory phospholipase A2: PLA2G10 (126034051), PROCA1 (126039638), PLA2G1B (126040221), PLA2G3 (126041108), PLA2G12B (126043120), PLA2G12A (126044708), 126045328, 126045331, 126048953; phospholipase B1, membrane-associated: PLB1 (126052689); cytosolic phospholipase A2: PLA2G4A (126042064), 126049241, 126049242, PLA2G4B (126049261), PLA2G4F (126049323), 126049324, 126049325, 126049326, 126049327, 126049517; calcium-independent phospholipase A2: PLA2G6 (126047740).
  Phosphatidylethanolamine <=> 1,2-Diacyl-sn-glycerol. Phosphatidylethanolamine + H2O <=> 1,2-Diacyl-sn-glycerol + Ethanolamine phosphate (R02052, EC 3.1.4.62). Catalysed by sphingomyelin synthase / ceramide phosphoethanolamine synthase / phosphatidylethanolamine phospholipase C: SGMS1 (126042674), SGMS2 (126044962); ceramide phosphoethanolamine synthase / phosphatidylethanolamine phospholipase C: SAMD8 (126043152).
  Phosphatidylethanolamine <=> Phosphatidyl-N-methylethanolamine. S-Adenosyl-L-methionine + Phosphatidylethanolamine <=> S-Adenosyl-L-homocysteine + Phosphatidyl-N-methylethanolamine (R02056, EC 2.1.1.17). Catalysed by phosphatidylethanolamine/phosphatidyl-N-methylethanolamine N-methyltransferase: PEMT (126034101).
  Phosphatidyl-N-methylethanolamine <=> Phosphatidyl-N-dimethylethanolamine. S-Adenosyl-L-methionine + Phosphatidyl-N-methylethanolamine <=> S-Adenosyl-L-homocysteine + Phosphatidyl-N-dimethylethanolamine (R03424, EC 2.1.1.71). Catalysed by phosphatidylethanolamine/phosphatidyl-N-methylethanolamine N-methyltransferase: PEMT.
  Phosphatidyl-N-dimethylethanolamine <=> Phosphatidylcholine. S-Adenosyl-L-methionine + Phosphatidyl-N-dimethylethanolamine <=> S-Adenosyl-L-homocysteine + Phosphatidylcholine (R01320, EC 2.1.1.71). Catalysed by phosphatidylethanolamine/phosphatidyl-N-methylethanolamine N-methyltransferase: PEMT.
  Phosphatidylethanolamine <=> 1,2-Diacyl-sn-glycerol. CDP-ethanolamine + 1,2-Diacyl-sn-glycerol <=> CMP + Phosphatidylethanolamine (R02057, EC 2.7.8.1). Catalysed by ethanolaminephosphotransferase: SELENOI (126046481), 126050131; choline/ethanolamine phosphotransferase: CEPT1 (126052292).
  Phosphatidylserine <=> Phosphatidylethanolamine. Phosphatidylethanolamine + L-Serine <=> Phosphatidylserine + Ethanolamine (R07376, EC 2.7.8.29). Catalysed by phosphatidylserine synthase 2: PTDSS2 (126046997).
  ADP <=> ATP. ATP + NDP <=> ADP + Nucleoside triphosphate (R00331, EC 2.7.4.6). Catalysed by nucleoside-diphosphate kinase: NME4 (126034310), NME3 (126034311), 126043298, 126043300, NME6 (126044440), NME7 (126048903); adenylate/nucleoside-diphosphate kinase: AK9 (126045970).
  L-Ornithine <=> L-Glutamate 5-semialdehyde. L-Ornithine + 2-Oxoglutarate <=> L-Glutamate 5-semialdehyde + L-Glutamate (R00667, EC 2.6.1.13). Catalysed by ornithine--oxo-acid transaminase: OAT (126043192).
  L-Glutamate 5-semialdehyde <=> L-Glutamyl 5-phosphate. L-Glutamate 5-semialdehyde + Orthophosphate + NADP+ <=> L-Glutamyl 5-phosphate + NADPH + H+ (R03313, EC 1.2.1.41). Catalysed by delta-1-pyrroline-5-carboxylate synthetase: ALDH18A1.
  L-Ornithine <=> Putrescine. L-Ornithine <=> Putrescine + CO2 (R00670, EC 4.1.1.17). Catalysed by ornithine decarboxylase: ODC1 (126046500).
  N-Methylputrescine <=> 1-Methylpyrrolinium. N-Methylputrescine + Oxygen + H+ <=> 1-Methylpyrrolinium + Hydrogen peroxide + Ammonia (R04027, EC 1.4.3.21). Catalysed by primary-amine oxidase: AOC3.
  S-Adenosylmethioninamine + Putrescine <=> Spermidine. S-Adenosylmethioninamine + Putrescine <=> 5'-Methylthioadenosine + Spermidine (R01920, EC 2.5.1.16). Catalysed by spermidine synthase: SRM (126041564).
  sn-Glycerol 3-phosphate <=> Glycerone phosphate. sn-Glycerol 3-phosphate + NAD+ <=> Glycerone phosphate + NADH + H+ (R00842, EC 1.1.1.8). Catalysed by glycerol-3-phosphate dehydrogenase (NAD+): 126044681, GPD1L (126045582), GPD1 (126046296).
  sn-Glycerol 3-phosphate <=> Glycerone phosphate. sn-Glycerol 3-phosphate + FAD <=> Glycerone phosphate + FADH2 (R00848, EC 1.1.5.3). Catalysed by glycerol-3-phosphate dehydrogenase: GPD2 (126040359).
  sn-Glycerol 3-phosphate <=> 1-Acyl-sn-glycerol 3-phosphate. sn-Glycerol 3-phosphate + Acyl-CoA <=> 1-Acyl-sn-glycerol 3-phosphate + CoA (R00851, EC 2.3.1.15). Catalysed by glycerol-3-phosphate O-acyltransferase 1/2: GPAM (126042750), 126051851; glycerol-3-phosphate O-acyltransferase 3/4: 126044874, 126045037, GPAT4 (126051476).
  D-Ribulose 5-phosphate <=> D-Xylulose 5-phosphate (R01529, EC 5.1.3.1). Catalysed by ribulose-phosphate 3-epimerase: RPE (126043750).
  4-Hydroxy-3-polyprenylbenzoate <=> 3,4-Dihydroxy-5-polyprenylbenzoate. 4-Hydroxy-3-polyprenylbenzoate + 2 Reduced [2Fe-2S] ferredoxin + Oxygen + 2 H+ <=> 3,4-Dihydroxy-5-polyprenylbenzoate + 2 Oxidized [2Fe-2S] ferredoxin + H2O (R08770, EC 1.14.15.45). Catalysed by 4-hydroxy-3-polyprenylbenzoate 5-hydroxylase / 2-methoxy-6-polyprenylphenol 4-hydroxylase: COQ6 (126049166).
  3,4-Dihydroxy-5-polyprenylbenzoate <=> 3-Methoxy-4-hydroxy-5-polyprenylbenzoate. 3,4-Dihydroxy-5-polyprenylbenzoate + S-Adenosyl-L-methionine <=> 3-Methoxy-4-hydroxy-5-polyprenylbenzoate + S-Adenosyl-L-homocysteine (R08771, EC 2.1.1.114). Catalysed by polyprenyldihydroxybenzoate methyltransferase / 3-demethylubiquinol 3-O-methyltransferase: COQ3 (126045956).
  3-Methoxy-4-hydroxy-5-polyprenylbenzoate <=> 2-Polyprenyl-6-methoxyphenol. 3-Methoxy-4-hydroxy-5-polyprenylbenzoate <=> 2-Polyprenyl-6-methoxyphenol + CO2 (R08772, EC 4.1.1.130). Catalysed by 4-hydroxy-3-methoxy-5-polyprenylbenzoate decarboxylase: COQ4 (126052131).
  2-Polyprenyl-6-methoxyphenol <=> 2-Polyprenyl-6-methoxy-1,4-benzoquinone. 2-Polyprenyl-6-methoxyphenol + Oxygen <=> 2-Polyprenyl-6-methoxy-1,4-benzoquinone + H2O (R08773, EC 1.14.13.-). Catalysed by 4-hydroxy-3-polyprenylbenzoate 5-hydroxylase / 2-methoxy-6-polyprenylphenol 4-hydroxylase: COQ6.
  2-Polyprenyl-6-methoxy-1,4-benzoquinone <=> 2-Polyprenyl-3-methyl-6-methoxy-1,4-benzoquinone. 2-Polyprenyl-6-methoxy-1,4-benzoquinone + S-Adenosyl-L-methionine <=> 2-Polyprenyl-3-methyl-6-methoxy-1,4-benzoquinone + S-Adenosyl-L-homocysteine (R08774). Catalysed by 2-methoxy-6-polyprenyl-1,4-benzoquinol methylase: COQ5.
  2-Polyprenyl-3-methyl-6-methoxy-1,4-benzoquinone <=> 2-Polyprenyl-3-methyl-5-hydroxy-6-methoxy-1,4-benzoquinone. 2-Polyprenyl-3-methyl-6-methoxy-1,4-benzoquinone + Reduced acceptor + Oxygen <=> 2-Polyprenyl-3-methyl-5-hydroxy-6-methoxy-1,4-benzoquinone + Acceptor + H2O (R08775, EC 1.14.13.-). Catalysed by 3-demethoxyubiquinol 3-hydroxylase: COQ7.
  2-Polyprenyl-3-methyl-5-hydroxy-6-methoxy-1,4-benzoquinone <=> Ubiquinone. 2-Polyprenyl-3-methyl-5-hydroxy-6-methoxy-1,4-benzoquinone + S-Adenosyl-L-methionine <=> Ubiquinone + S-Adenosyl-L-homocysteine (R08781, EC 2.1.1.64). Catalysed by polyprenyldihydroxybenzoate methyltransferase / 3-demethylubiquinol 3-O-methyltransferase: COQ3.
  2-Polyprenyl-3-methyl-6-methoxy-1,4-benzoquinone <=> 2-Polyprenyl-3-methyl-5-hydroxy-6-methoxy-1,4-benzoquinone. 2-Polyprenyl-3-methyl-6-methoxy-1,4-benzoquinone + NADH + Oxygen <=> 2-Polyprenyl-3-methyl-5-hydroxy-6-methoxy-1,4-benzoquinone + NAD+ + H2O (R13408, EC 1.14.13.253). Catalysed by 3-demethoxyubiquinone 3-hydroxylase (NADH): COQ7.
  D-Fructose 6-phosphate <=> D-Fructose 1,6-bisphosphate. ATP + D-Fructose 6-phosphate <=> ADP + D-Fructose 1,6-bisphosphate (R00756, EC 2.7.1.11). Catalysed by 6-phosphofructokinase 1: PFKP (126037626), PFKL (126039474), PFKM (126046438).
  D-Fructose 1,6-bisphosphate <=> Glycerone phosphate + D-Glyceraldehyde 3-phosphate (R01068, EC 4.1.2.13). Catalysed by fructose-bisphosphate aldolase, class I: ALDOB (126036413), ALDOA (126037386), ALDOC (126039520).
  D-Glyceraldehyde 3-phosphate <=> Glycerone phosphate (R01015, EC 5.3.1.1). Catalysed by triosephosphate isomerase (TIM): TPI1 (126049051).
  D-Glyceraldehyde 3-phosphate <=> 3-Phospho-D-glyceroyl phosphate. D-Glyceraldehyde 3-phosphate + Orthophosphate + NAD+ <=> 3-Phospho-D-glyceroyl phosphate + NADH + H+ (R01061, EC 1.2.1.12). Catalysed by glyceraldehyde 3-phosphate dehydrogenase (phosphorylating): GAPDH (126049028).
  D-Glyceraldehyde 3-phosphate + D-Fructose 6-phosphate <=> D-Erythrose 4-phosphate + D-Xylulose 5-phosphate. D-Fructose 6-phosphate + D-Glyceraldehyde 3-phosphate <=> D-Erythrose 4-phosphate + D-Xylulose 5-phosphate (R01067, EC 2.2.1.1). Catalysed by transketolase: TKT (126049540).
  D-Glyceraldehyde 3-phosphate + Sedoheptulose 7-phosphate <=> D-Xylulose 5-phosphate + D-Ribose 5-phosphate. Sedoheptulose 7-phosphate + D-Glyceraldehyde 3-phosphate <=> D-Ribose 5-phosphate + D-Xylulose 5-phosphate (R01641, EC 2.2.1.1). Catalysed by transketolase: TKT.
  D-Ribose 5-phosphate <=> 5-Phospho-alpha-D-ribose 1-diphosphate. ATP + D-Ribose 5-phosphate <=> AMP + 5-Phospho-alpha-D-ribose 1-diphosphate (R01049, EC 2.7.6.1). Catalysed by ribose-phosphate pyrophosphokinase: PRPS1 (126050295), PRPS2 (126053055).
  D-Ribose 5-phosphate <=> D-Ribulose 5-phosphate (R01056, EC 5.3.1.6). Catalysed by ribose 5-phosphate isomerase A: RPIA (126052010).
  D-Glyceraldehyde 3-phosphate + Sedoheptulose 7-phosphate <=> D-Erythrose 4-phosphate + D-Fructose 6-phosphate. Sedoheptulose 7-phosphate + D-Glyceraldehyde 3-phosphate <=> D-Erythrose 4-phosphate + D-Fructose 6-phosphate (R08575, EC 2.2.1.2). Catalysed by transaldolase: TALDO1 (126047522).
  D-Fructose 6-phosphate <=> D-Fructose 1,6-bisphosphate. D-Fructose 1,6-bisphosphate + H2O <=> D-Fructose 6-phosphate + Orthophosphate (R00762, EC 3.1.3.11). Catalysed by fructose-1,6-bisphosphatase I: 126035964, 126036461.
  L-2-Aminoadipate <=> 2-Oxoadipate. L-2-Aminoadipate + 2-Oxoglutarate <=> 2-Oxoadipate + L-Glutamate (R01939, EC 2.6.1.39). Catalysed by kynurenine/2-aminoadipate aminotransferase: AADAT (126034437).
  2-Oxoadipate <=> Glutaryl-CoA. 2-Oxoadipate + CoA + NAD+ <=> Glutaryl-CoA + CO2 + NADH + H+ (R01933, EC 1.2.1.-). Catalysed by dihydrolipoyl dehydrogenase: DLD; 2-oxoglutarate dehydrogenase E2 component (dihydrolipoamide succinyltransferase): DLST; 2-oxoadipate dehydrogenase E1 component: DHTKD1 (126044574).
  Glutaryl-CoA <=> Crotonoyl-CoA. Glutaryl-CoA + Electron-transferring flavoprotein <=> Crotonoyl-CoA + Reduced electron-transferring flavoprotein + CO2 (R02488, EC 1.3.8.6). Catalysed by glutaryl-CoA dehydrogenase: GCDH (126042928).
  L-2-Aminoadipate 6-semialdehyde <=> N6-(L-1,3-Dicarboxypropyl)-L-lysine. N6-(L-1,3-Dicarboxypropyl)-L-lysine + NAD+ + H2O <=> L-Glutamate + L-2-Aminoadipate 6-semialdehyde + NADH + H+ (R02313, EC 1.5.1.9). Catalysed by alpha-aminoadipic semialdehyde synthase: AASS (126044299).

Name of this pathway: Biosynthesis of secondary metabolites - Astur gentilis (Northern goshawk)
KEGG pathway agen01110
